AGORA2 Bacillus cereus VDM021: Vitamin B12 metabolism
Organism: Bacillus cereus VDM021
11 reactions and 8 genes.

1. Cobinamide adenyltransferase, EC 2.5.1.17
   ATP + Cobinamide + proton <-> Adenosyl cobinamide + triphosphate(5-)  (cytosol)

2. Adenosyl cobinamide kinase, EC 2.7.1.156
   Adenosyl cobinamide + ATP -> Adenosyl cobinamide phosphate + ADP + proton  (cytosol)

3. Adenosyl cobinamide phosphate guanyltransferase, EC 2.7.1.156
   Adenosyl cobinamide phosphate + GTP + proton -> Adenosine-GDP-cobinamide + Diphosphate  (cytosol)

4. Adenosylcobalamin 5-phosphate synthase, EC 3.1.3.73
   Adenosine-GDP-cobinamide + N1-(alpha-D-ribosyl)-5,6-dimethylbenzimidazole -> Adenosylcobalamin + GMP + proton  (cytosol)

5. Oxygen Independent coproporphyrinogen-III oxidase, EC 1.3.99.22
   2 S-Adenosyl-L-methionine + Coproporphyrinogen III -> 2 Carbon dioxide + 2 5-Deoxyadenosine + 2 L-methionine + Protoporphyrinogen IX  (cytosol)
   Genes: KOY_RS18245

6. cob(I)yrinic acid a,c-diamide adenosyltransferase, EC 2.5.1.17
   ATP + Cob(I)yrinate a,c diamide + proton -> Adenosyl cobyrinate diamide + triphosphate(5-)  (cytosol)
   Genes: 1085386.3.1800_30.peg

7. alpha-ribazole 5-phosphate phosphatase, EC 3.1.3.-
   N1-(5-Phospho-alpha-D-ribosyl)-5,6-dimethylbenzimidazole + Water -> hydrogenphosphate + N1-(alpha-D-ribosyl)-5,6-dimethylbenzimidazole  (cytosol)

8. S adenosyl L methionine uroporphyrinogen III C methyltransferase
   S-Adenosyl-L-methionine + Uroporphyrinogen III <-> S-Adenosyl-L-homocysteine + proton + Precorrin 1  (cytosol)
   Genes: KOY_RS26660 or KOY_RS07365

9. S adenosyl L methionine precorrin 1 C methyltransferase
   S-Adenosyl-L-methionine + Precorrin 1 <-> S-Adenosyl-L-homocysteine + dihydrosirohydrochlorin  (cytosol)
   Genes: KOY_RS07365 or KOY_RS26660

10. sirohydrochlorin dehydrogenase (NAD), EC 1.3.1.76, 2.1.1.107
   dihydrosirohydrochlorin + Nicotinamide adenine dinucleotide -> proton + Nicotinamide adenine dinucleotide - reduced + sirohydrochlorin  (cytosol)
   Genes: 1085386.3.1747_2.peg or 1085386.3.1749_1.peg or 1085386.3.792_1.peg or 1085386.3.794_2.peg

11. sirohydrochlorin ferrochelatase, EC 2.1.1.107, 1.3.1.76, 4.99.1.4
   Fe2+ + sirohydrochlorin -> 3 proton + Siroheme  (cytosol)